Valine, leucine and isoleucine degradation in Lacticaseibacillus rhamnosus
Subsystem of Lactobacillus rhamnosus strain Lrh23 (Tjmoutinho/Lactobacillus), a genome-scale metabolic model of Lacticaseibacillus rhamnosus. It holds 4 reactions and 2 genes.
The model file names no subsystems; reactions are grouped by the subsystem or pathway that their identifiers have in BiGG, VMH, KEGG or MetaCyc, so a group may be only a fragment of its pathway.

1. L-Isoleucine:2-oxoglutarate aminotransferase (rxn01575_c), EC 2.6.1.42
   2-Oxoglutarate + L-Isoleucine ⇌ L-Glutamate + 3MOP  (cytosol)
   Genes: 47715_._143_._peg_._1877

2. L-Valine:2-oxoglutarate aminotransferase (rxn00903_c), EC 2.6.1.42, 2.6.1.6
   2-Oxoglutarate + L-Valine ⇌ L-Glutamate + 3-Methyl-2-oxobutanoate  (cytosol)
   Genes: 47715_._143_._peg_._1877

3. L-Leucine:2-oxoglutarate aminotransferase (rxn00806_c), EC 2.6.1.42, 2.6.1.6, 2.6.1.67
   2-Oxoglutarate + L-Leucine ⇌ L-Glutamate + 4MOP  (cytosol)
   Genes: 47715_._143_._peg_._1877

4. acetyl-CoA:propanoyl-CoA 2-C-acetyltransferase (rxn00676_c), EC 2.3.1.16, 2.3.1.9
   Acetyl-CoA + Propionyl-CoA ⇌ CoA + 2-Methylacetoacetyl-CoA  (cytosol)
   Genes: 47715_._143_._peg_._1197

Genes: 47715_._143_._peg_._1877, 47715_._143_._peg_._1197